Aspergillus_iDU1756 (27410/27410-group-assigment-group_6_coool): Reactions with no subsystem (part 3 of 8)
Organism: an organism or community that the file does not name
1294 reactions and 1401 genes.

- ATP + Oxaloacetate -> Phosphoenolpyruvate + ADP + CO2 in the cytoplasm. Phosphoenolpyruvate carboxykinase (ATP), encoded by 1146974.
- 2-Phospho-D-glycerate <-> H2O + Phosphoenolpyruvate in the cytoplasm. Phosphopyruvate hydratase (enolase), encoded by 1113287.
- Phosphoenolpyruvate + Shikimate 3-phosphate -> 5-O-(1-Carboxyvinyl)-3-phosphoshikimate + Orthophosphate in the cytoplasm. 3-phosphoshikimate-1-carboxyvinyltransferase, encoded by 1113837 or 1140323 or 191606 or 1129288 or 54649 or 1177866 or 1186512 or 1177868 or 1222652 or 1177871.
- 5-O-(1-Carboxyvinyl)-3-phosphoshikimate -> Orthophosphate + Chorismate in the cytoplasm. Chorismate synthase, encoded by 1039502.
- Chorismate -> 4-hydroxybenzoic acid + Pyruvate in the cytoplasm. chorismate pyruvate-lyase (4-hydroxybenzoate-forming), no gene assigned.
- Chorismate -> Prephenate in the cytoplasm. Chorismate mutase, encoded by 1141747.
- Prephenate -> Phenylpyruvate + H2O + CO2 in the cytoplasm. Prephenate dehydratase, encoded by 1185695.
- Phenylpyruvate + Oxygen -> 2-hydroxyphenylacetic acid + CO2 in the cytoplasm. phenylpyruvate:oxygen oxidoreductase (hydroxylating,decarboxylating), encoded by 1140321 or 1146950 or 1177868 or 1157709 or 1125908.
- Prephenate + NADP(+) -> NADPH + 3-(4-Hydroxyphenyl)pyruvate + CO2 in the cytoplasm. Prephenate dehydrogenase (NADP+), encoded by 46999.
- Oxygen + 3-(4-Hydroxyphenyl)pyruvate -> Homogentisate + CO2 in the cytoplasm. 4-hydroxyphenylpyruvate dioxygenase, encoded by 1140321 or 1146950 or 1177868 or 1157709 or 1125908.
- Oxygen + Homogentisate -> Gentisate aldehyde + H2O + CO2 in the cytoplasm. Homogentisate monooxidase, encoded by 1118819.
- L-Glutamine + Chorismate -> Proton (energy metabolism) + Pyruvate + L-Glutamate + Anthranilate in the cytoplasm. Anthranilate synthase (trpC), encoded by 1228781 or 1129421 or 38572 or 1186481 or 49591.
- Anthranilate + 5-Phospho-alpha-D-ribose 1-diphosphate -> Proton (energy metabolism) + Pyrophosphate + N-(5-Phospho-D-ribosyl)anthranilate in the cytoplasm. Anthranilate phosphoribosyl transferase, encoded by 1162473.
- Proton (energy metabolism) + S-Adenosyl-L-methionine, S-Adenosyl-L-methionine; Acylcarnitine <-> S-Adenosylmethioninamine + CO2 in the cytoplasm. S-adenosylmethionine decarboxylase, encoded by 1141329.
- S-Adenosylmethioninamine + Putrescine -> Proton (energy metabolism) + 5'-Methylthioadenosine + Spermidine in the cytoplasm. spermidine synthase, encoded by 1148152.
- L-Ornithine + Proton (energy metabolism) -> Putrescine + CO2 in the cytoplasm. ornithine decarboxylase, encoded by 1153745.
- Proton (energy metabolism) + 5'-Methylthioadenosine + L-Homoserine -> H2O + S-Adenosyl-L-methionine, S-Adenosyl-L-methionine; Acylcarnitine in the cytoplasm. S-Adenosyl-L-methionine hydrolase, no gene assigned.
- 2 S-Adenosyl-L-methionine, S-Adenosyl-L-methionine; Acylcarnitine + uroporphyrinogen III -> 2 S-Adenosyl-L-homocysteine + precorrins in the cytoplasm. S-adenosyl-L-methionine:uroporphyrinogen-III C-methyltransferase, encoded by 1112407.
- NAD(+) + precorrins -> 2 Proton (energy metabolism) + sirohydrochlorin + NADH in the cytoplasm. S-adenosyl-L-methionine:uroporphyrin-III C-methyltransferase, encoded by 1183953.
- NAD(+) + 3-Phospho-D-glycerate <-> Proton (energy metabolism) + NADH + 3-Phosphonooxypyruvate in the cytoplasm. Phosphoglycerate dehydrogenase, encoded by 1025889.
- Proton (energy metabolism) + 4-Phospho-L-aspartate + NADPH -> L-Aspartate 4-semialdehyde + Orthophosphate + NADP(+) in the cytoplasm. Aspartic beta semi-aldehyde dehydrogenase, aspartate semialdehyde dehydrogenase, encoded by 1112365.
- Proton (energy metabolism) + L-Aspartate 4-semialdehyde + NADH -> NAD(+) + L-Homoserine in the cytoplasm. Homoserine dehydrogenase I, encoded by 1122081.
- ATP + L-Homoserine -> Proton (energy metabolism) + O-Phospho-L-homoserine + ADP in the cytoplasm. Homoserine kinase, encoded by 1123618.
- D-Ribose 5-phosphate + ATP <-> Proton (energy metabolism) + 5-Phospho-alpha-D-ribose 1-diphosphate + AMP in the cytoplasm. Ribose-phosphate pyrophosphokinase, encoded by 1175168 or 1167228 or 1183954.
- Proton (energy metabolism) + 5-(5-Phospho-D-ribosylaminoformimino)-1-(5-phosphoribosyl)-imidazole-4-carboxamide -> N-(5'-Phospho-D-1'-ribulosylformimino)-5-amino-1-(5''-phospho-D-ribosyl)-4-imidazolecarboxamide in the cytoplasm. 1-(5-phosphoribosyl)-5-[(5-phosphoribosylamino)methylideneamino]imidazole-4-carboxamide isomerase, encoded by 1107897.
- Proton (energy metabolism) + L-Histidine -> Histamine + CO2 in the cytoplasm. histidine decarboxylase, encoded by 1116782.
- Histamine + Acetyl-CoA <-> Coenzyme A + N-acetylhistamine in the cytoplasm. histamine N-acetyltransferase, no gene assigned.
- NAD(+) + Quinate <-> Proton (energy metabolism) + NADH + 3-Dehydroquinate in the cytoplasm. Quinate 5-dehydrogenase, encoded by 1186512.
- Proton (energy metabolism) + NADH + 3-Dehydroshikimate -> NAD(+) + Shikimate in the cytoplasm. Quinate 5-dehydrogenase, encoded by 1186512.
- NAD(+) + Xylitol -> Proton (energy metabolism) + D-Xylulose + NADH in the cytoplasm. L-iditol 2-dehydrogenase, encoded by 1143012 or 1182390 or 1099233 or 1202347 or 1123897 or 1207177 or 1183897 or 1126157 or 1156486 or 1151300 or 1098598 or 48775 or 1090836 or 1142184 or 1159458 or 1136712. Closed in the default model.
- Proton (energy metabolism) + NADPH + 3-Dehydroshikimate -> Shikimate + NADP(+) in the cytoplasm. dehydroshikimate dehydrogenase, encoded by 1113837 or 1140323 or 191606 or 1129288 or 54649 or 1177866 or 1186512 or 1177868 or 1222652 or 1177871.
- 2 Proton (energy metabolism) + (S)-1-Pyrroline-5-carboxylate + NADPH <-> L-Proline + NADP(+) in the cytoplasm. Pyrroline-5-carboxylate reductase, encoded by 1131686 or 1126174 or 1164360 or 1174007.
- 3-Aminopropanal + H2O + NADP(+) -> 2 Proton (energy metabolism) + NADPH + beta-Alanine in the cytoplasm. aldehyde dehydrogenase (NAD(P)+), encoded by 1148193 or 1123262 or 1120384 or 1126238 or 1154925 or 1149853 or 1183901 or 1162110 or 1160823 or 1169241 or 1099994 or 1157580 or 1185607.
- (R)-Pantoate + ATP + beta-Alanine -> 2 Proton (energy metabolism) + Pyrophosphate + (R)-Pantothenate + AMP in the cytoplasm. Pantoate-B-alanine ligase, encoded by 1128430.
- Proton (energy metabolism) + 1-(2-Carboxyphenylamino)-1-deoxy-D-ribulose 5-phosphate -> Indoleglycerol phosphate + H2O + CO2 in the cytoplasm. Indoleglycerol phosphate synthase (trpC), encoded by 1129421.
- L-Serine + Indoleglycerol phosphate -> L-Tryptophan + D-Glyceraldehyde 3-phosphate + H2O in the cytoplasm. Tryptophan synthetase, encoded by 1105787 or 1124090 or 143793 or 1084957 or 43841.
- L-Glutamine + D-Glyceraldehyde 3-phosphate + D-Ribulose 5-phosphate -> Pyridoxal phosphate + 3 H2O + L-Glutamate + Proton (energy metabolism) + Orthophosphate in the cytoplasm. 5'-phosphate synthase pdxT subunit, encoded by 1163286 and 1146146.
- L-Glutamate + 3-(Imidazol-4-yl)-2-oxopropyl phosphate -> 2-Oxoglutarate + L-Histidinol phosphate in the cytoplasm. Histidinol-phosphate aminotransferase, encoded by 1117757.
- H2O + L-Histidinol phosphate -> L-Histidinol + Orthophosphate in the cytoplasm. Histidinol phosphatase, encoded by 1081427.
- 2 NAD(+) + L-Histidinol + H2O -> 3 Proton (energy metabolism) + L-Histidine + 2 NADH in the cytoplasm. Histidinol dehydrogenase, encoded by 1182494.
- 2 Proton (energy metabolism) + L-Glutamate + NADH -> NAD(+) + 2 H2O + L-Glutamate 5-semialdehyde in the cytoplasm. 1-pyrroline-5-carboxylate dehydrogenase, encoded by 1121450 or 1164360 or 1112026.
- L-Glutamate 5-semialdehyde <-> Proton (energy metabolism) + (S)-1-Pyrroline-5-carboxylate + H2O in the cytoplasm. Non enzymatic reaction, encoded by 1139305.
- Proton (energy metabolism) + L-Glutamate + NADH -> NAD(+) + (S)-1-Pyrroline-5-carboxylate + 2 H2O in the cytoplasm. 1-pyrroline-5-carboxylate dehydrogenase, encoded by 1121450 or 1164360 or 1112026.
- NAD(+) + Ribitol -> Proton (energy metabolism) + D-Ribulose + NADH in the cytoplasm. Ribitol dehydrogenase, encoded by 1170613 or 1154731.
- Proton (energy metabolism) + L-Glutamate + NADPH -> (S)-1-Pyrroline-5-carboxylate + 2 H2O + NADP(+) in the cytoplasm. 1-pyrroline-5-carboxylate dehydrogenase, encoded by 1121450 or 1164360 or 1112026.
- NADH + NADP(+) -> NAD(+) + NADPH in the cytoplasm. NAD(P) transhydrogenase, encoded by 1122407. Closed in the default model.
- NAD(+) + D-Arabitol -> Proton (energy metabolism) + D-Ribulose + NADH in the cytoplasm. D-arabinitol 2-dehydrogenase(NAD+), encoded by 1015414 or 1187022.
- S-Adenosylmethioninamine + Spermidine <-> Proton (energy metabolism) + 5'-Methylthioadenosine + Spermine in the cytoplasm. spermidine synthase, encoded by 1148152.
- CO2 + Aminoimidazole ribotide <-> Proton (energy metabolism) + 1-(5-Phospho-D-ribosyl)-5-amino-4-imidazolecarboxylate in the cytoplasm. Phosphoribosylaminoimidazole carboxylase (Ade2 homolog), encoded by 1101747.
- L-Aspartate + ATP + 1-(5-Phospho-D-ribosyl)-5-amino-4-imidazolecarboxylate <-> 2 Proton (energy metabolism) + 1-(5'-Phosphoribosyl)-5-amino-4-(N-succinocarboxamide)-imidazole + Orthophosphate + ADP in the cytoplasm. Phosphoribosyl amino imidazolesuccinocarbozamide synthetase (Ade1 homolog), encoded by 1225150.
- Proton (energy metabolism) + ATP + AMP -> 2 ADP in the cytoplasm. Adenylate kinase, encoded by 1108026 and 1171139 and 1144337 and 50815.
- Proton (energy metabolism) + H2O + AMP -> IMP + NH3 in the cytoplasm. Adenosine monophosphate deaminase, encoded by 1220943.
- NAD(+) + IMP + H2O -> Proton (energy metabolism) + Xanthosine 5'-phosphate + NADH in the cytoplasm. Inosine-5'-monophosphate dehydrogenase, encoded by 1144192.
- Proton (energy metabolism) + ATP + dAMP <-> ADP + dADP in the cytoplasm. Adenylate kinase, dAMP kinase, encoded by 1108026.
- ATP + dADP <-> ADP + dATP in the cytoplasm. Nucleoside-diphosphate kinase, encoded by 1141315.
- Proton (energy metabolism) + GMP + dATP <-> GDP + dADP in the cytoplasm. Guanylate kinase, encoded by 1179494.
- Proton (energy metabolism) + ATP + GMP <-> ADP + GDP in the cytoplasm. Guanylate kinase, encoded by 1179494. Closed in the default model.
- Proton (energy metabolism) + GTP + AMP <-> ADP + GDP in the cytoplasm. Adenylate kinase, encoded by 1171139 and 1144337 and 50815 and 1108026. Closed in the default model.
- dGDP + ADP <-> Proton (energy metabolism) + dGMP + ATP in the cytoplasm. Guanylate kinase, encoded by 1179494.
- dGMP + H2O -> Orthophosphate + Deoxyguanosine in the cytoplasm. 5'-nucleotidase, encoded by 128775.
- 11.019 ATP + 0.826 dCMP + 0.794 dAMP + 0.826 dGMP + 7.778 H2O + 0.794 dTMP -> dna + 11.019 Orthophosphate + 11.019 ADP in the cytoplasm. DNA synthesis, encoded by 206569 and 1124151 and 1185444 and 1157629 and 1223476 and 1116074 and 1149677 and 1187860 and 1184071 and 1222231 and 1157009 and 1157185 and 1188631 and 1162068 and 1188877 and 1165349 and 1167480 and 1187100 and 1180663 and 1100408 and 1094435.
- Proton (energy metabolism) + Deoxyadenosine + H2O -> Deoxyinosine + NH3 in the cytoplasm. Adenine deaminase/adenosine deaminase, encoded by 1183042.
- Xanthine + Oxygen + H2O <-> Proton (energy metabolism) + urate + Hydrogen peroxide in the cytoplasm. Xanthine dehydrogenase (purine hydroxylase I), encoded by 1110828 or 1186401.
- Xanthine + Oxygen + H2O <-> Proton (energy metabolism) + urate + Hydrogen peroxide in the cytoplasm. Xanthine dehydrogenase (purine hydroxylase I), encoded by 1110828 or 1186401. Closed in the default model.
- H2O + (S)-Dihydroorotate <-> Proton (energy metabolism) + N-Carbamoyl-L-aspartate in the cytoplasm. Dihydroorotase, encoded by 1162682.
- Orotate + 5-Phospho-alpha-D-ribose 1-diphosphate <-> Proton (energy metabolism) + Pyrophosphate + Orotidine 5'-phosphate in the cytoplasm. Orotate phosphoribosyltransferase 1, encoded by 1159830.
- Proton (energy metabolism) + Orotidine 5'-phosphate -> CO2 + UMP in the cytoplasm. Orotidine-5'-phosphate decarboxylase (pyrA), encoded by 1103304 or 1162908.
- ADP + UDP <-> Proton (energy metabolism) + ATP + UMP in the cytoplasm. Cytidylate kinase, encoded by 50815.
- Proton (energy metabolism) + UTP + AMP -> ADP + UDP in the cytoplasm. Adenylate kinase, encoded by 1171139.
- Proton (energy metabolism) + CTP + AMP -> CDP + ADP in the cytoplasm. Adenylate kinase, encoded by 1171139 and 1144337 and 50815 and 1108026.
- CTP + ADP <-> ATP + CDP in the cytoplasm. Nucleoside-diphosphate kinase, encoded by 1141315.
- CDP + ADP <-> CMP + Proton (energy metabolism) + ATP in the cytoplasm. Cytidylate kinase, encoded by 50815.
- Proton (energy metabolism) + ATP + dCMP <-> dCDP + ADP in the cytoplasm. Nucleoside-phosphate kinase/ATP:UMP-CMP phosphotransferase/cytidylate kinase, encoded by 50815.
- dCDP + ATP <-> ADP + dCTP in the cytoplasm. Nucleoside-diphosphate kinase, encoded by 1141315.
- Proton (energy metabolism) + H2O + dCTP -> NH3 + dUTP in the cytoplasm. dCTP deaminase, encoded by 1180849.
- ATP + dUDP <-> ADP + dUTP in the cytoplasm. Nucleoside-diphosphate kinase, encoded by 1141315.
- H2O + dUTP -> 2 Proton (energy metabolism) + Pyrophosphate + dUMP in the cytoplasm. dUTP pyrophosphatase (dUTPase), encoded by 1025854.
- dUMP + 5,10-Methylenetetrahydrofolate -> 7,8-Dihydrofolate + dTMP in the cytoplasm. Thymidylate synthase, encoded by 1080805.
- Proton (energy metabolism) + ATP + dTMP <-> ADP + dTDP in the cytoplasm. dTMP kinase/thymidylate kinase, encoded by 1201202.
- ATP + dTDP <-> dTTP + ADP in the cytoplasm. Nucleoside-diphosphate kinase, encoded by 1141315.
- H2O + dTMP -> Thymidine + Orthophosphate in the cytoplasm. 5'-nucleotidase, encoded by 128775.
- dUMP + ATP <-> ADP + dUDP in the cytoplasm. Uridylate kinase, encoded by 1201202.
- dUMP + H2O -> Deoxyuridine + Orthophosphate in the cytoplasm. 5'-nucleotidase, encoded by 128775.
- Proton (energy metabolism) + H2O + dCMP -> dUMP + NH3 in the cytoplasm. dCMP deaminase, encoded by 1107406.
- Oxidized thioredoxin + Proton (energy metabolism) + NADPH -> Reduced thioredoxin + NADP(+) in the cytoplasm. Thioredoxin reductase, encoded by 1101794.
- H2O + NADP(+) -> NAD(+) + Orthophosphate in the cytoplasm. NADPH phosphatase, no gene assigned.
- NAD(+) + beta-D-Glucose -> Proton (energy metabolism) + d-Glucono-1,5-lactone + NADH in the cytoplasm. beta-D-Glucose:NAD+ 1-oxoreductase, encoded by 1163760.
- Proton (energy metabolism) + H2O + Cytosine -> Uracil + NH3 in the cytoplasm. Cytosine deaminase, encoded by 206127.
- Uracil + 5-Phospho-alpha-D-ribose 1-diphosphate -> Proton (energy metabolism) + Pyrophosphate + UMP in the cytoplasm. UPRTase, uracil phosphoribosyltransferase (furA), encoded by 1133633 or 1163554 or 1143702 or 1145456.
- Proton (energy metabolism) + H2O + 5-Methylcytosine <-> Thymine + NH3 in the cytoplasm. 5-Methylcytosine aminohydrolase, encoded by 206127.
- Iminoaspartate + D-Glyceraldehyde 3-phosphate <-> Proton (energy metabolism) + Orthophosphate + Quinolinate + 2 H2O in the cytoplasm. quinolinate synthetase, NadA, no gene assigned.
- Proton (energy metabolism) + Quinolinate + 5-Phospho-alpha-D-ribose 1-diphosphate -> Pyrophosphate + Nicotinate D-ribonucleotide + CO2 in the cytoplasm. Nicotinate mononucleotide pyrophosphorylase, encoded by 1154694.
- ATP + Nicotinate D-ribonucleotide -> Pyrophosphate + Deamido-NAD in the cytoplasm. nicotinamide mononucleotide adenylyltransferase, encoded by 1095644.
- L-Glutamine + ATP + H2O + Deamido-NAD <-> NAD(+) + Pyrophosphate + L-Glutamate + 2 Proton (energy metabolism) + AMP in the cytoplasm. NAD synthetase, encoded by 1099409.
- L-Glutamate + ATP -> ADP + L-Glutamyl 5-phosphate in the cytoplasm. Gamma-glutamyl kinase, glutamate kinase, encoded by 1208115.
- L-Glutamate + ATP + L-Cysteine -> Proton (energy metabolism) + Orthophosphate + ADP + gamma-L-Glutamyl-L-cysteine in the cytoplasm. L-glutamate:L-cysteine gamma-ligase (ADP-forming), encoded by 1130457.
- gamma-L-Glutamyl-L-cysteine -> 5-oxo-L-proline + L-Cysteine in the cytoplasm. gamma-glutamylcyclotransferase, encoded by 1165459.
- CTP + D-4'-Phosphopantothenate + L-Cysteine -> CMP + Pyrophosphate + (R)-4'-Phosphopantothenoyl-L-cysteine + 2 Proton (energy metabolism) in the cytoplasm. Phosphopantothenate-cysteine ligase, encoded by 1107195.
- Nicotinamide D-ribonucleotide + H2O <-> Proton (energy metabolism) + D-Ribose 5-phosphate + Nicotinamide in the cytoplasm. NMN nucleosidase, no gene assigned.
- Biotin-carboxyl-carrier protein + ATP + H2O + CO2 <-> 2 Proton (energy metabolism) + Carboxybiotin-carboxyl-carrier protein + Orthophosphate + ADP in the cytoplasm. Biotin carboxylase, encoded by 1183000.
- Carboxybiotin-carboxyl-carrier protein + Acetyl-CoA <-> Biotin-carboxyl-carrier protein + Malonyl-COA in the cytoplasm. Acetyl-CoA carboxylase (ACC) / biotin carboxylase, encoded by 1183000.
- Malonyl-COA + 4 Acetyl-CoA + L-Phenylalanine -> 5 Coenzyme A + Ochratoxin A in the cytoplasm. Artificial reaction, chlor left out, encoded by 1123159.
- 3 Malonyl-COA + NADPH + Acetyl-CoA -> H2O + 6-methylsalicylate + NADP(+) + 4 Coenzyme A + 3 CO2 in the cytoplasm. 6-methylsalicylic acid synthase, encoded by 1123159.
- Proton (energy metabolism) + 3-oxohexanoyl-[acp] + NADPH <-> 3-hydroxyhexanoyl-[acp] + NADP(+) in the cytoplasm. 3-oxoacyl-[acyl-carrier-protein] reductase, encoded by 1083843 or 1114420 or 1163079 or 1080257 or 45003 or 1169239 or 1130281 or 1090423 or 1116571 or 186883 or 1165581 or 1154267 or 1163078 or 1156802 or 1164884 or 1151842 or 1156934 or 180070 or 1116309 or 1130785 or 1116094 or 1185797 or 1098574 or 177736 or 1099425 or 1138702 or 1150605 or 46836 or 1084761 or 1159132 or 1188361 or 187979 or 1216457 or 1182587 or 1186463 or 1160998 or 1159560.
- 3-hydroxyhexanoyl-[acp] <-> H2O + Hex-2-enoyl-[acp] in the cytoplasm. Fatty-acid synthase, encoded by 1169239 or 1130281 or 1090423 or 1116571 or 1110134 or 1154267 or 1163079 or 1163078 or 1080257 or 1179776 or 1081788 or 1114420 or 1164884.
- Proton (energy metabolism) + NADPH + Hex-2-enoyl-[acp] <-> Hexanoyl-[acp] + NADP(+) in the cytoplasm. Enoyl-ACP reductase, encoded by 1169239 or 1130281 or 1090423 or 1116571 or 1110134 or 1154267 or 1163079 or 1163078 or 1080257 or 1179776 or 1081788 or 1114420.
- Hexanoyl-[acp] + Malonyl-[acp] -> 3-oxooctanoyl-[acp] + Acyl-carrier protein + CO2 in the cytoplasm. 3-oxoacyl-[acyl-carrier-protein] synthase, encoded by 1083843 or 1114420 or 1163079 or 1080257 or 45003 or 1169239 or 1130281 or 1090423 or 1116571 or 186883 or 1165581 or 1154267 or 1163078 or 1156802 or 1164884 or 1151842 or 1156934 or 180070 or 1116309 or 1130785 or 1116094 or 1185797 or 1098574 or 177736 or 1099425 or 1138702 or 1150605 or 46836 or 1084761 or 1159132 or 1188361 or 187979 or 1216457 or 1182587 or 1186463 or 1160998 or 1159560.
- Proton (energy metabolism) + 3-oxooctanoyl-[acp] + NADPH <-> 3-hydroxyoctanoyl-[acp] + NADP(+) in the cytoplasm. 3-oxoacyl-[acyl-carrier-protein] reductase, encoded by 1083843 or 1114420 or 1163079 or 1080257 or 45003 or 1169239 or 1130281 or 1090423 or 1116571 or 186883 or 1165581 or 1154267 or 1163078 or 1156802 or 1164884 or 1151842 or 1156934 or 180070 or 1116309 or 1130785 or 1116094 or 1185797 or 1098574 or 177736 or 1099425 or 1138702 or 1150605 or 46836 or 1084761 or 1159132 or 1188361 or 187979 or 1216457 or 1182587 or 1186463 or 1160998 or 1159560.
- 3-hydroxyoctanoyl-[acp] <-> Oct-2-enoyl-[acp] + H2O in the cytoplasm. Fatty-acid synthase, encoded by 1169239 or 1130281 or 1090423 or 1116571 or 1110134 or 1154267 or 1163079 or 1163078 or 1080257 or 1179776 or 1081788 or 1114420 or 1164884.
- Proton (energy metabolism) + Oct-2-enoyl-[acp] + NADPH <-> Octanoyl-[acp] + NADP(+) in the cytoplasm. Enoyl-ACP reductase, encoded by 1169239 or 1130281 or 1090423 or 1116571 or 1110134 or 1154267 or 1163079 or 1163078 or 1080257 or 1179776 or 1081788 or 1114420.
- Malonyl-[acp] + Octanoyl-[acp] -> Acyl-carrier protein + 3-oxodecanoyl-[acp] + CO2 in the cytoplasm. 3-oxoacyl-[acyl-carrier-protein] synthase, encoded by 1083843 or 1114420 or 1163079 or 1080257 or 45003 or 1169239 or 1130281 or 1090423 or 1116571 or 186883 or 1165581 or 1154267 or 1163078 or 1156802 or 1164884 or 1151842 or 1156934 or 180070 or 1116309 or 1130785 or 1116094 or 1185797 or 1098574 or 177736 or 1099425 or 1138702 or 1150605 or 46836 or 1084761 or 1159132 or 1188361 or 187979 or 1216457 or 1182587 or 1186463 or 1160998 or 1159560.
- Proton (energy metabolism) + NADPH + 3-oxodecanoyl-[acp] <-> 3-hydroxydecanoyl-[acp] + NADP(+) in the cytoplasm. 3-oxoacyl-[acyl-carrier-protein] reductase, encoded by 1083843 or 1114420 or 1163079 or 1080257 or 45003 or 1169239 or 1130281 or 1090423 or 1116571 or 186883 or 1165581 or 1154267 or 1163078 or 1156802 or 1164884 or 1151842 or 1156934 or 180070 or 1116309 or 1130785 or 1116094 or 1185797 or 1098574 or 177736 or 1099425 or 1138702 or 1150605 or 46836 or 1084761 or 1159132 or 1188361 or 187979 or 1216457 or 1182587 or 1186463 or 1160998 or 1159560.
- 3-hydroxydecanoyl-[acp] <-> Dec-2-enoyl-[acp] + H2O in the cytoplasm. Fatty-acid synthase, encoded by 1169239 or 1130281 or 1090423 or 1116571 or 1110134 or 1154267 or 1163079 or 1163078 or 1080257 or 1179776 or 1081788 or 1114420 or 1164884.
- Proton (energy metabolism) + Dec-2-enoyl-[acp] + NADPH <-> Decanoyl-[acp] + NADP(+) in the cytoplasm. Enoyl-ACP reductase, encoded by 1169239 or 1130281 or 1090423 or 1116571 or 1110134 or 1154267 or 1163079 or 1163078 or 1080257 or 1179776 or 1081788 or 1114420.
- Decanoyl-[acp] + Malonyl-[acp] -> 3-oxododecanoyl-[acp] + Acyl-carrier protein + CO2 in the cytoplasm. 3-oxoacyl-[acyl-carrier-protein] synthase, encoded by 1083843 or 1114420 or 1163079 or 1080257 or 45003 or 1169239 or 1130281 or 1090423 or 1116571 or 186883 or 1165581 or 1154267 or 1163078 or 1156802 or 1164884 or 1151842 or 1156934 or 180070 or 1116309 or 1130785 or 1116094 or 1185797 or 1098574 or 177736 or 1099425 or 1138702 or 1150605 or 46836 or 1084761 or 1159132 or 1188361 or 187979 or 1216457 or 1182587 or 1186463 or 1160998 or 1159560.
- Proton (energy metabolism) + 3-oxododecanoyl-[acp] + NADPH <-> 3-hydroxydodecanoyl-[acp] + NADP(+) in the cytoplasm. 3-oxoacyl-[acyl-carrier-protein] reductase, encoded by 1083843 or 1114420 or 1163079 or 1080257 or 45003 or 1169239 or 1130281 or 1090423 or 1116571 or 186883 or 1165581 or 1154267 or 1163078 or 1156802 or 1164884 or 1151842 or 1156934 or 180070 or 1116309 or 1130785 or 1116094 or 1185797 or 1098574 or 177736 or 1099425 or 1138702 or 1150605 or 46836 or 1084761 or 1159132 or 1188361 or 187979 or 1216457 or 1182587 or 1186463 or 1160998 or 1159560.
- 3-hydroxydodecanoyl-[acp] <-> H2O + Dodec-2-enoyl-[acp] in the cytoplasm. Fatty-acid synthase, encoded by 1169239 or 1130281 or 1090423 or 1116571 or 1110134 or 1154267 or 1163079 or 1163078 or 1080257 or 1179776 or 1081788 or 1114420 or 1164884.
- Proton (energy metabolism) + NADPH + Dodec-2-enoyl-[acp] <-> Dodecanoyl-[acp] + NADP(+) in the cytoplasm. Enoyl-ACP reductase, encoded by 1169239 or 1130281 or 1090423 or 1116571 or 1110134 or 1154267 or 1163079 or 1163078 or 1080257 or 1179776 or 1081788 or 1114420.
- Malonyl-[acp] + Dodecanoyl-[acp] -> 3-oxotetradecanoyl-[acp] + Acyl-carrier protein + CO2 in the cytoplasm. 3-oxoacyl-[acyl-carrier-protein] synthase, encoded by 1083843 or 1114420 or 1163079 or 1080257 or 45003 or 1169239 or 1130281 or 1090423 or 1116571 or 186883 or 1165581 or 1154267 or 1163078 or 1156802 or 1164884 or 1151842 or 1156934 or 180070 or 1116309 or 1130785 or 1116094 or 1185797 or 1098574 or 177736 or 1099425 or 1138702 or 1150605 or 46836 or 1084761 or 1159132 or 1188361 or 187979 or 1216457 or 1182587 or 1186463 or 1160998 or 1159560.
- Proton (energy metabolism) + 3-oxotetradecanoyl-[acp] + NADPH <-> 3-hydroxytetradecanoyl-[acp] + NADP(+) in the cytoplasm. 3-oxoacyl-[acyl-carrier-protein] reductase, encoded by 1083843 or 1114420 or 1163079 or 1080257 or 45003 or 1169239 or 1130281 or 1090423 or 1116571 or 186883 or 1165581 or 1154267 or 1163078 or 1156802 or 1164884 or 1151842 or 1156934 or 180070 or 1116309 or 1130785 or 1116094 or 1185797 or 1098574 or 177736 or 1099425 or 1138702 or 1150605 or 46836 or 1084761 or 1159132 or 1188361 or 187979 or 1216457 or 1182587 or 1186463 or 1160998 or 1159560.
- 3-hydroxytetradecanoyl-[acp] <-> H2O + Tetradec-2-enoyl-[acp] in the cytoplasm. Long chain beta-hydroxypalmitoyl thioester dehydratase, encoded by 1169239.
- Proton (energy metabolism) + NADPH + Tetradec-2-enoyl-[acp] <-> NADP(+) + Tetradecanoyl-[acp] in the cytoplasm. Enoyl-ACP reductase, encoded by 1169239 or 1130281 or 1090423 or 1116571 or 1110134 or 1154267 or 1163079 or 1163078 or 1080257 or 1179776 or 1081788 or 1114420.
- Malonyl-[acp] + Tetradecanoyl-[acp] -> 3-oxohexadecanoyl-[acp] + Acyl-carrier protein + CO2 in the cytoplasm. 3-oxoacyl-[acyl-carrier-protein] synthase, encoded by 1083843 or 1114420 or 1163079 or 1080257 or 45003 or 1169239 or 1130281 or 1090423 or 1116571 or 186883 or 1165581 or 1154267 or 1163078 or 1156802 or 1164884 or 1151842 or 1156934 or 180070 or 1116309 or 1130785 or 1116094 or 1185797 or 1098574 or 177736 or 1099425 or 1138702 or 1150605 or 46836 or 1084761 or 1159132 or 1188361 or 187979 or 1216457 or 1182587 or 1186463 or 1160998 or 1159560.
- Proton (energy metabolism) + 3-oxohexadecanoyl-[acp] + NADPH <-> 3-hydroxyhexadecanoyl-[acp] + NADP(+) in the cytoplasm. 3-oxoacyl-[acyl-carrier-protein] reductase, encoded by 1083843 or 1114420 or 1163079 or 1080257 or 45003 or 1169239 or 1130281 or 1090423 or 1116571 or 186883 or 1165581 or 1154267 or 1163078 or 1156802 or 1164884 or 1151842 or 1156934 or 180070 or 1116309 or 1130785 or 1116094 or 1185797 or 1098574 or 177736 or 1099425 or 1138702 or 1150605 or 46836 or 1084761 or 1159132 or 1188361 or 187979 or 1216457 or 1182587 or 1186463 or 1160998 or 1159560.
- 3-hydroxyhexadecanoyl-[acp] <-> Hexadec-2-enoyl-[acp] + H2O in the cytoplasm. Long chain beta-hydroxypalmitoyl thioester dehydratase, encoded by 1169239.
- Proton (energy metabolism) + Hexadec-2-enoyl-[acp] + NADPH <-> NADP(+) + Hexadecanoyl-[acp] in the cytoplasm. Enoyl-ACP reductase, encoded by 1169239 or 1130281 or 1090423 or 1116571 or 1110134 or 1154267 or 1163079 or 1163078 or 1080257 or 1179776 or 1081788 or 1114420.
- Malonyl-[acp] + Hexadecanoyl-[acp] -> 3-oxooctadecanoyl-[acp] + Acyl-carrier protein + CO2 in the cytoplasm. 3-oxoacyl-[acyl-carrier-protein] synthase, encoded by 1165581 or 1022934 or 1083843 or 1164884 or 1163079 or 1159560 or 1099425 or 1116571.
- Proton (energy metabolism) + 3-oxooctadecanoyl-[acp] + NADPH <-> 3-hydroxyoctadecanoyl-[acp] + NADP(+) in the cytoplasm. 3-oxoacyl-[acyl-carrier-protein] reductase, encoded by 186883 or 1151842 or 1083843 or 1156802 or 1164884 or 1156934 or 180070 or 1163079 or 1116309 or 1130785 or 1116094 or 1185797 or 1098574 or 177736 or 1099425 or 1138702 or 1150605 or 46836 or 1084761 or 1159132 or 1188361 or 187979 or 1216457 or 1116571 or 1182587 or 1186463 or 1160998.
- 3-hydroxyoctadecanoyl-[acp] <-> Octadec-2-enoyl-[acp] + H2O in the cytoplasm. Long chain beta-hydroxypalmitoyl thioester dehydratase, encoded by 1164884.
- Proton (energy metabolism) + Octadec-2-enoyl-[acp] + NADPH <-> Octadecanoyl-[acp] + NADP(+) in the cytoplasm. Enoyl-ACP reductase, encoded by 1104944 or 1163079 or 1163078 or 1145751 or 1146458 or 1169239 or 1130281 or 1119988 or 1090423 or 1116571.
- Octadecanoyl-[acp] + Malonyl-[acp] -> 3-oxoeicosanoyl-[acp] + Acyl-carrier protein + CO2 in the cytoplasm. 3-oxoacyl-[acyl-carrier-protein] synthase, encoded by 1083843 or 1114420 or 1163079 or 1080257 or 45003 or 1169239 or 1130281 or 1090423 or 1116571 or 186883 or 1165581 or 1154267 or 1163078 or 1156802 or 1164884 or 1151842 or 1156934 or 180070 or 1116309 or 1130785 or 1116094 or 1185797 or 1098574 or 177736 or 1099425 or 1138702 or 1150605 or 46836 or 1084761 or 1159132 or 1188361 or 187979 or 1216457 or 1182587 or 1186463 or 1160998 or 1159560.
- Proton (energy metabolism) + 3-oxoeicosanoyl-[acp] + NADPH <-> NADP(+) + 3-hydroxyeicosanoyl-[acp] in the cytoplasm. 3-oxoacyl-[acyl-carrier-protein] reductase, encoded by 1083843 or 1156802 or 1164884 or 1151842 or 1156934 or 180070 or 1163079 or 1116309 or 1130785 or 1116094 or 1185797 or 1098574 or 177736 or 1099425 or 1138702 or 1150605 or 46836 or 1084761 or 1159132 or 1188361 or 187979 or 1216457 or 1116571 or 1182587 or 1186463 or 1160998.
- 3-hydroxyeicosanoyl-[acp] <-> H2O + Eicos-2-enoyl-[acp] in the cytoplasm. Long chain beta-hydroxypalmitoyl thioester dehydratase, encoded by 1164884.
- Proton (energy metabolism) + NADPH + Eicos-2-enoyl-[acp] <-> Eicosanoyl-[acp] + NADP(+) in the cytoplasm. Enoyl-ACP reductase, encoded by 1104944 or 1163079 or 1163078 or 1145751 or 1146458 or 1169239 or 1130281 or 1119988 or 1090423 or 1116571.
- H2O + Eicosanoyl-[acp] -> Proton (energy metabolism) + Eicosanoate + Acyl-carrier protein in the cytoplasm. Acyl-ACP-hydrolase, encoded by 1163079.
- Eicosanoate + Coenzyme A + ATP -> Proton (energy metabolism) + Pyrophosphate + Eicosanoyl-CoA + AMP in the cytoplasm. Acyl-CoA synthetase, encoded by 1160752 or 1155851 or 1176408 or 1090892 or 1188233 or 1185548.
- 2 Proton (energy metabolism) + Malonyl-[acp] + 2 NADPH + Butanoyl-[acp] -> H2O + Hexanoyl-[acp] + Acyl-carrier protein + CO2 + 2 NADP(+) in the cytoplasm. Fatty-acid synthase, encoded by 1114420 or 1080257 or 1154267.
- 2 Proton (energy metabolism) + Hexanoyl-[acp] + 2 NADPH + Malonyl-[acp] -> H2O + Acyl-carrier protein + Octanoyl-[acp] + CO2 + 2 NADP(+) in the cytoplasm. Fatty-acid synthase, encoded by 1114420 or 1080257 or 1154267.
- 2 Proton (energy metabolism) + Malonyl-[acp] + 2 NADPH + Octanoyl-[acp] -> H2O + Decanoyl-[acp] + Acyl-carrier protein + CO2 + 2 NADP(+) in the cytoplasm. Fatty-acid synthase, encoded by 1114420 or 1080257 or 1154267.
- 2 Proton (energy metabolism) + Decanoyl-[acp] + 2 NADPH + Malonyl-[acp] -> H2O + CO2 + Acyl-carrier protein + Dodecanoyl-[acp] + 2 NADP(+) in the cytoplasm. Fatty-acid synthase, encoded by 1114420 or 1080257 or 1154267.
- 2 Proton (energy metabolism) + Malonyl-[acp] + 2 NADPH + Dodecanoyl-[acp] -> H2O + CO2 + Acyl-carrier protein + 2 NADP(+) + Tetradecanoyl-[acp] in the cytoplasm. Fatty-acid synthase, encoded by 1114420 or 1080257 or 1154267.
- 2 Proton (energy metabolism) + Malonyl-[acp] + 2 NADPH + Tetradecanoyl-[acp] -> H2O + Acyl-carrier protein + CO2 + 2 NADP(+) + Hexadecanoyl-[acp] in the cytoplasm. Fatty-acid synthase, encoded by 1114420 or 1080257 or 1154267.
- 2 Proton (energy metabolism) + Malonyl-[acp] + 2 NADPH + Hexadecanoyl-[acp] -> H2O + Octadecanoyl-[acp] + Acyl-carrier protein + CO2 + 2 NADP(+) in the cytoplasm. Fatty-acid synthase, encoded by 1114420 or 1080257 or 1154267.
- 2 Proton (energy metabolism) + Octadecanoyl-[acp] + 2 NADPH + Malonyl-[acp] -> H2O + Acyl-carrier protein + Eicosanoyl-[acp] + CO2 + 2 NADP(+) in the cytoplasm. Fatty-acid synthase, encoded by 1114420 or 1080257 or 1154267.
- 0.061 Eicosanoyl-[acp] + 0.031 Tetradecanoyl-[acp] + Glycerone phosphate + 0.081 Octadecatrienoyl-[acp] + 0.045 Hexadecenoyl-[acp] + 0.022 Tetradecenoyl-[acp] + 0.022 Dodecanoyl-[acp] + 0.183 Octadecadienoyl-[acp] + 0.08 Octadecanoyl-[acp] + 0.045 Heptadecanoyl-[acp] + 0.016 Hexadecadienoyl-[acp] + 0.2 Octadecenoyl-[acp] + 0.214 Hexadecanoyl-[acp] -> 1-acyl-sn-glycerone phosphate used for phosphatidylserine + Acyl-carrier protein in the cytoplasm. Glycerol-3-phosphate acyltransferase, encoded by 1188099 or 1141616.
- 1-acyl-sn-glycerone phosphate used for phosphatidylserine + NADPH -> 1-acyl-sn-glycerol-3-phosphate used for phosphatidylserine + NADP(+) in the cytoplasm. Acyldihydroxyacetonephosphate reductase/ acylglycerone-phosphate reductase, encoded by 1141435.
- Proton (energy metabolism) + NADPH + 3-oxopentanoyl-[acp] <-> 3-hydroxypentanoyl-[acp] + NADP(+) in the cytoplasm. 3-oxoacyl-[acyl-carrier-protein] reductase, encoded by 1083843 or 1156802 or 1164884 or 1151842 or 1156934 or 180070 or 1163079 or 1116309 or 1130785 or 1116094 or 1185797 or 1098574 or 177736 or 1099425 or 1138702 or 1150605 or 46836 or 1084761 or 1159132 or 1188361 or 187979 or 1216457 or 1116571 or 1182587 or 1186463 or 1160998.
- 3-hydroxypentanoyl-[acp] <-> H2O + Pent-2-enoyl-[acp] in the cytoplasm. Fatty-acid synthase, encoded by 1114420 or 1080257 or 1154267.
- Proton (energy metabolism) + NADPH + Pent-2-enoyl-[acp] <-> Pentanoyl-[acp] + NADP(+) in the cytoplasm. Enoyl-ACP reductase, encoded by 1104944 or 1163079 or 1163078 or 1145751 or 1146458 or 1169239 or 1130281 or 1119988 or 1090423 or 1116571.
- Pentanoyl-[acp] + Malonyl-[acp] -> 3-oxoheptanoyl-[acp] + Acyl-carrier protein + CO2 in the cytoplasm. 3-oxoacyl-[acyl-carrier-protein] synthase, encoded by 1083843 or 1114420 or 1163079 or 1080257 or 45003 or 1169239 or 1130281 or 1090423 or 1116571 or 186883 or 1165581 or 1154267 or 1163078 or 1156802 or 1164884 or 1151842 or 1156934 or 180070 or 1116309 or 1130785 or 1116094 or 1185797 or 1098574 or 177736 or 1099425 or 1138702 or 1150605 or 46836 or 1084761 or 1159132 or 1188361 or 187979 or 1216457 or 1182587 or 1186463 or 1160998 or 1159560.
- Proton (energy metabolism) + 3-oxoheptanoyl-[acp] + NADPH <-> 3-hydroxyheptanoyl-[acp] + NADP(+) in the cytoplasm. 3-oxoacyl-[acyl-carrier-protein] reductase, encoded by 1083843 or 1156802 or 1164884 or 1151842 or 1156934 or 180070 or 1163079 or 1116309 or 1130785 or 1116094 or 1185797 or 1098574 or 177736 or 1099425 or 1138702 or 1150605 or 46836 or 1084761 or 1159132 or 1188361 or 187979 or 1216457 or 1116571 or 1182587 or 1186463 or 1160998.
- 3-hydroxyheptanoyl-[acp] <-> H2O + Hept-2-enoyl-[acp] in the cytoplasm. Fatty-acid synthase, encoded by 1114420 or 1080257 or 1154267.
- Proton (energy metabolism) + NADPH + Hept-2-enoyl-[acp] <-> Heptanoyl-[acp] + NADP(+) in the cytoplasm. Enoyl-ACP reductase, encoded by 1104944 or 1163079 or 1163078 or 1145751 or 1146458 or 1169239 or 1130281 or 1119988 or 1090423 or 1116571.
- Malonyl-[acp] + Heptanoyl-[acp] -> 3-oxononanoyl-[acp] + Acyl-carrier protein + CO2 in the cytoplasm. 3-oxoacyl-[acyl-carrier-protein] synthase, encoded by 1083843 or 1114420 or 1163079 or 1080257 or 45003 or 1169239 or 1130281 or 1090423 or 1116571 or 186883 or 1165581 or 1154267 or 1163078 or 1156802 or 1164884 or 1151842 or 1156934 or 180070 or 1116309 or 1130785 or 1116094 or 1185797 or 1098574 or 177736 or 1099425 or 1138702 or 1150605 or 46836 or 1084761 or 1159132 or 1188361 or 187979 or 1216457 or 1182587 or 1186463 or 1160998 or 1159560.